Nucleotide metabolism - Paracoccus aminovorans
KEGG pathway pamn01232
Organism: Paracoccus aminovorans (Prokaryotes > Bacteria > Alphaproteobacteria > Paracoccus)
Genes are placed on KEGG's reference pathway by orthology. The organism may not use every step.
Class: Pathway map

Deoxyribonucleotide biosynthesis, ADP/GDP/CDP/UDP => dATP/dGTP/dCTP/dUTP (module M00053, complete in this genome)
1. ADP => dADP. dADP + Thioredoxin disulfide + H2O <=> Thioredoxin + ADP (R02017, EC 1.17.4.1). Catalysed by ribonucleoside-diphosphate reductase alpha chain: nrdJ (JCM7685_1302), JCM7685_2273, nrdE (pAMV3p0262); ribonucleoside-diphosphate reductase beta chain: nrdF2 (pAMV3p0263).
2. dADP <=> dATP. ATP + dADP <=> ADP + dATP (R01137, EC 2.7.4.6). Catalysed by nucleoside-diphosphate kinase: ndk (JCM7685_2012).
3. New starting compound: GDP => dGDP. dGDP + Thioredoxin disulfide + H2O <=> GDP + Thioredoxin (R02019, EC 1.17.4.1). Catalysed by ribonucleoside-diphosphate reductase alpha chain: nrdJ, JCM7685_2273, nrdE; ribonucleoside-diphosphate reductase beta chain: nrdF2.
4. dGDP <=> dGTP. ATP + dGDP <=> ADP + dGTP (R01857, EC 2.7.4.6). Catalysed by nucleoside-diphosphate kinase: ndk.
5. New starting compound: CDP => dCDP. dCDP + Thioredoxin disulfide + H2O <=> Thioredoxin + CDP (R02024, EC 1.17.4.1). Catalysed by ribonucleoside-diphosphate reductase alpha chain: nrdJ, JCM7685_2273, nrdE; ribonucleoside-diphosphate reductase beta chain: nrdF2.
6. dCDP <=> dCTP. ATP + dCDP <=> ADP + dCTP (R02326, EC 2.7.4.6). Catalysed by nucleoside-diphosphate kinase: ndk.
7. New starting compound: UDP <=> dUDP. dUDP + Thioredoxin disulfide + H2O <=> Thioredoxin + UDP (R02018, EC 1.17.4.1). Catalysed by ribonucleoside-diphosphate reductase alpha chain: nrdJ, JCM7685_2273, nrdE; ribonucleoside-diphosphate reductase beta chain: nrdF2.
8. dUDP <=> dUTP. ATP + dUDP <=> ADP + dUTP (R02331, EC 2.7.4.6). Catalysed by nucleoside-diphosphate kinase: ndk.

Pyrimidine deoxyribonucleotide biosynthesis, UDP => dTTP (module M00938, complete in this genome)
1. UDP <=> dUDP. Reaction R02018 (nrdJ, JCM7685_2273, nrdE, nrdF2), as in step 7 of module M00053.
2. dUDP <=> dUTP. Reaction R02331 (ndk), as in step 8 of module M00053.
3. dUTP => dUMP. dUTP + H2O <=> dUMP + Diphosphate (R02100, EC 3.6.1.23). Catalysed by dUTP diphosphatase: dut (JCM7685_2093).
4. dUMP => dTMP. 5,10-Methylenetetrahydrofolate + dUMP + NADPH + H+ <=> Tetrahydrofolate + dTMP + NADP+ (R06613, EC 2.1.1.148). Catalysed by thymidylate synthase (FAD): thyX (JCM7685_1957).
5. dTMP => dTDP. ATP + dTMP <=> ADP + dTDP (R02094, EC 2.7.4.9). Catalysed by dTMP kinase: JCM7685_0960.
6. dTDP <=> dTTP. ATP + dTDP <=> ADP + dTTP (R02093, EC 2.7.4.6). Catalysed by nucleoside-diphosphate kinase: ndk.

Guanine ribonucleotide biosynthesis, IMP => GDP,GTP (module M00050, complete in this genome)
1. IMP => Xanthosine 5'-phosphate. IMP + NAD+ + H2O <=> Xanthosine 5'-phosphate + NADH + H+ (R01130, EC 1.1.1.205). Catalysed by IMP dehydrogenase: guaB (JCM7685_2515).
2. Xanthosine 5'-phosphate => GMP. ATP + Xanthosine 5'-phosphate + Ammonia <=> AMP + Diphosphate + GMP (R01230, EC 6.3.5.2). Catalysed by GMP synthase (glutamine-hydrolysing): guaA (JCM7685_1596). Alternatively: ATP + Xanthosine 5'-phosphate + L-Glutamine + H2O <=> AMP + Diphosphate + GMP + L-Glutamate (R01231, EC 6.3.5.2). Catalysed by GMP synthase (glutamine-hydrolysing): guaA.
3. GMP <=> GDP. ATP + GMP <=> ADP + GDP (R00332, EC 2.7.4.8). Catalysed by guanylate kinase: gmk (JCM7685_1491).
4. GDP <=> GTP. ATP + GDP <=> ADP + GTP (R00330, EC 2.7.4.6). Catalysed by nucleoside-diphosphate kinase: ndk.

Pyrimidine ribonucleotide biosynthesis, UMP => UDP/UTP,CDP/CTP (module M00052, complete in this genome)
1. UMP <=> UDP. ATP + UMP <=> ADP + UDP (R00158, EC 2.7.4.22). Catalysed by uridylate kinase: pyrH (JCM7685_1610).
2. UDP <=> UTP. ATP + UDP <=> ADP + UTP (R00156, EC 2.7.4.6). Catalysed by nucleoside-diphosphate kinase: ndk.
3. UTP => CTP. ATP + UTP + Ammonia <=> ADP + Orthophosphate + CTP (R00571, EC 6.3.4.2). Catalysed by CTP synthase: pyrG (JCM7685_1504). Alternatively: ATP + UTP + L-Glutamine + H2O <=> ADP + Orthophosphate + CTP + L-Glutamate (R00573, EC 6.3.4.2). Catalysed by CTP synthase: pyrG.
4. CTP <=> CDP. ATP + CDP <=> ADP + CTP (R00570, EC 2.7.4.6). Catalysed by nucleoside-diphosphate kinase: ndk.

Adenine ribonucleotide degradation, AMP => Urate (module M00958, complete in this genome)
1. AMP => IMP. Reaction R00181. No gene is listed for this step.
2. IMP => Inosine. IMP + H2O <=> Inosine + Orthophosphate (R01126, EC 3.1.3.5). Catalysed by 5'/3'-nucleotidase: surE (JCM7685_2969); 5'-nucleotidase / UDP-sugar diphosphatase: JCM7685_1037.
3. From the substrate of step 1: AMP => Adenosine. AMP + H2O <=> Adenosine + Orthophosphate (R00183, EC 3.1.3.5). Catalysed by 5'/3'-nucleotidase: surE; 5'-nucleotidase / UDP-sugar diphosphatase: JCM7685_1037.
4. Adenosine => Inosine. Adenosine + H2O <=> Inosine + Ammonia (R01560, EC 3.5.4.4). Catalysed by adenosine deaminase: JCM7685_0885; purine-nucleoside/S-methyl-5'-thioadenosine phosphorylase / adenosine deaminase: JCM7685_0895.
5. Inosine <=> Hypoxanthine. Inosine + Orthophosphate <=> Hypoxanthine + alpha-D-Ribose 1-phosphate (R01863, EC 2.4.2.1). Catalysed by purine-nucleoside phosphorylase: JCM7685_0752; purine-nucleoside/S-methyl-5'-thioadenosine phosphorylase / adenosine deaminase: JCM7685_0895.
6. Hypoxanthine => Xanthine. Hypoxanthine + NAD+ + H2O <=> Xanthine + NADH + H+ (R01768, EC 1.17.1.4). Catalysed by xanthine dehydrogenase small subunit: JCM7685_2201; xanthine dehydrogenase large subunit: xdhA (JCM7685_2202).
7. Xanthine => Urate. Xanthine + NAD+ + H2O <=> Urate + NADH + H+ (R02103, EC 1.17.1.4). Catalysed by xanthine dehydrogenase small subunit: JCM7685_2201; xanthine dehydrogenase large subunit: xdhA.

Adenine ribonucleotide biosynthesis, IMP => ADP,ATP (module M00049, complete in this genome)
1. IMP => N6-(1,2-Dicarboxyethyl)-AMP. GTP + IMP + L-Aspartate <=> GDP + Orthophosphate + N6-(1,2-Dicarboxyethyl)-AMP (R01135, EC 6.3.4.4). Catalysed by adenylosuccinate synthase: purA (JCM7685_2502).
2. N6-(1,2-Dicarboxyethyl)-AMP => AMP. N6-(1,2-Dicarboxyethyl)-AMP <=> Fumarate + AMP (R01083, EC 4.3.2.2). Catalysed by adenylosuccinate lyase: purB (JCM7685_1147).
3. AMP <=> ADP. ATP + AMP <=> 2 ADP (R00127, EC 2.7.4.3). Catalysed by adenylate kinase: adk (JCM7685_2701).
4. ADP <=> ATP. ATP + NDP <=> ADP + Nucleoside triphosphate (R00331, EC 2.7.4.6). Catalysed by nucleoside-diphosphate kinase: ndk.

Guanine ribonucleotide degradation, GMP => Urate (module M00959, complete in this genome)
1. GMP => Guanosine. GMP + H2O <=> Guanosine + Orthophosphate (R01227, EC 3.1.3.5). Catalysed by 5'/3'-nucleotidase: surE; 5'-nucleotidase / UDP-sugar diphosphatase: JCM7685_1037.
2. Guanosine <=> Guanine. Guanosine + Orthophosphate <=> Guanine + alpha-D-Ribose 1-phosphate (R02147, EC 2.4.2.1). Catalysed by purine-nucleoside phosphorylase: JCM7685_0752; purine-nucleoside/S-methyl-5'-thioadenosine phosphorylase / adenosine deaminase: JCM7685_0895.
3. Guanine => Xanthine. Guanine + H2O <=> Xanthine + Ammonia (R01676, EC 3.5.4.3). Catalysed by guanine deaminase: JCM7685_2204, pAMV3p0412.
4. Xanthine => Urate. Reaction R02103 (JCM7685_2201, xdhA), as in step 7 of module M00958.

Further reactions
* AMP => Adenine. AMP + H2O <=> Adenine + D-Ribose 5-phosphate (R00182, EC 3.2.2.4). Catalysed by AMP nucleosidase: amn (JCM7685_2780).
* Adenine <=> AMP. AMP + Diphosphate <=> Adenine + 5-Phospho-alpha-D-ribose 1-diphosphate (R00190, EC 2.4.2.7). Catalysed by adenine phosphoribosyltransferase: apt (JCM7685_2188).
* Adenine => Hypoxanthine. Adenine + H2O <=> Hypoxanthine + Ammonia (R01244, EC 3.5.4.2). Catalysed by adenine deaminase: ade (JCM7685_1086).
* dGTP => Deoxyguanosine. dGTP + H2O <=> Deoxyguanosine + Triphosphate (R01856, EC 3.1.5.1). Catalysed by dGTPase: JCM7685_1198, JCM7685_2097.
* dGMP => Deoxyguanosine. dGMP + H2O <=> Deoxyguanosine + Orthophosphate (R01968, EC 3.1.3.5, 3.1.3.89). Catalysed by 5'/3'-nucleotidase: surE; 5'-nucleotidase: JCM7685_0351; 5'-nucleotidase / UDP-sugar diphosphatase: JCM7685_1037.
* Deoxyguanosine <=> Guanine. Deoxyguanosine + Orthophosphate <=> Guanine + 2-Deoxy-D-ribose 1-phosphate (R01969, EC 2.4.2.1). Catalysed by purine-nucleoside phosphorylase: JCM7685_0752.
* Guanine => GMP. GMP + Diphosphate <=> Guanine + 5-Phospho-alpha-D-ribose 1-diphosphate (R01229, EC 2.4.2.22). Catalysed by xanthine phosphoribosyltransferase: gpt (JCM7685_2332).
* dGMP <=> dGDP. ATP + dGMP <=> ADP + dGDP (R02090, EC 2.7.4.8). Catalysed by guanylate kinase: gmk.
* Cytosine => Uracil. Cytosine + H2O <=> Uracil + Ammonia (R00974, EC 3.5.4.1). Catalysed by cytosine/creatinine deaminase: pAMV3p0140.
* Uracil => UMP. UMP + Diphosphate <=> Uracil + 5-Phospho-alpha-D-ribose 1-diphosphate (R00966, EC 2.4.2.9). Catalysed by uracil phosphoribosyltransferase: upp (JCM7685_0886).
* UMP => Uridine. UMP + H2O <=> Uridine + Orthophosphate (R00963, EC 3.1.3.5). Catalysed by 5'/3'-nucleotidase: surE; 5'-nucleotidase / UDP-sugar diphosphatase: JCM7685_1037.
* CMP => Cytidine. CMP + H2O <=> Cytidine + Orthophosphate (R00511, EC 3.1.3.5). Catalysed by 5'/3'-nucleotidase: surE; 5'-nucleotidase / UDP-sugar diphosphatase: JCM7685_1037.
* CMP <=> CDP. ATP + CMP <=> ADP + CDP (R00512, EC 2.7.4.25). Catalysed by CMP/dCMP kinase: cmk (JCM7685_1999).
* Cytidine => Uridine. Cytidine + H2O <=> Uridine + Ammonia (R01878, EC 3.5.4.5). Catalysed by cytidine deaminase: JCM7685_0882.
* dUMP => dUDP. ATP + dUMP <=> ADP + dUDP (R02098, EC 2.7.4.9). Catalysed by dTMP kinase: JCM7685_0960.
* dUMP => Deoxyuridine. dUMP + H2O <=> Deoxyuridine + Orthophosphate (R02102, EC 3.1.3.5, 3.1.3.89). Catalysed by 5'/3'-nucleotidase: surE; 5'-nucleotidase: JCM7685_0351; 5'-nucleotidase / UDP-sugar diphosphatase: JCM7685_1037.
* Deoxyuridine => dUMP. ATP + Deoxyuridine <=> ADP + dUMP (R02099, EC 2.7.1.21). Catalysed by thymidine kinase: tdk (JCM7685_2010).
* dCMP => Deoxycytidine. dCMP + H2O <=> Deoxycytidine + Orthophosphate (R01664, EC 3.1.3.5, 3.1.3.89). Catalysed by 5'/3'-nucleotidase: surE; 5'-nucleotidase: JCM7685_0351; 5'-nucleotidase / UDP-sugar diphosphatase: JCM7685_1037.
* dCMP <=> dCDP. ATP + dCMP <=> ADP + dCDP (R01665, EC 2.7.4.25). Catalysed by CMP/dCMP kinase: cmk.
* Deoxycytidine => Deoxyuridine. Deoxycytidine + H2O <=> Deoxyuridine + Ammonia (R02485, EC 3.5.4.5). Catalysed by cytidine deaminase: JCM7685_0882.
* dCTP => dUTP. dCTP + H2O <=> dUTP + Ammonia (R02325, EC 3.5.4.13). Catalysed by dCTP deaminase: JCM7685_2049.
* dTMP => Thymidine. dTMP + H2O <=> Thymidine + Orthophosphate (R01569, EC 3.1.3.5, 3.1.3.89). Catalysed by 5'/3'-nucleotidase: surE; 5'-nucleotidase: JCM7685_0351; 5'-nucleotidase / UDP-sugar diphosphatase: JCM7685_1037.
* Thymidine => dTMP. ATP + Thymidine <=> ADP + dTMP (R01567, EC 2.7.1.21). Catalysed by thymidine kinase: tdk.
* Thymidine <=> Thymine. Thymidine + Orthophosphate <=> Thymine + 2-Deoxy-D-ribose 1-phosphate (R01570, EC 2.4.2.4). Catalysed by thymidine phosphorylase: deoA (JCM7685_0883).
* dTTP => dTMP. dTTP + H2O <=> dTMP + Diphosphate (R11323, EC 3.6.1.9, 3.6.1.-). Catalysed by nucleoside triphosphate diphosphatase: mazG (JCM7685_1785); nucleoside triphosphate pyrophosphatase: JCM7685_1535.
* Adenosine <=> Adenine. Adenosine + Orthophosphate <=> Adenine + alpha-D-Ribose 1-phosphate (R01561, EC 2.4.2.1). Catalysed by purine-nucleoside phosphorylase: JCM7685_0752; purine-nucleoside/S-methyl-5'-thioadenosine phosphorylase / adenosine deaminase: JCM7685_0895.
* Xanthine => Xanthosine 5'-phosphate. Xanthosine 5'-phosphate + Diphosphate <=> Xanthine + 5-Phospho-alpha-D-ribose 1-diphosphate (R02142, EC 2.4.2.22). Catalysed by xanthine phosphoribosyltransferase: gpt.
* Xanthosine 5'-phosphate => Xanthosine. Xanthosine 5'-phosphate + H2O <=> Xanthosine + Orthophosphate (R02719, EC 3.1.3.5). Catalysed by 5'/3'-nucleotidase: surE; 5'-nucleotidase / UDP-sugar diphosphatase: JCM7685_1037.
* Xanthosine <=> Xanthine. Xanthosine + Orthophosphate <=> Xanthine + alpha-D-Ribose 1-phosphate (R02297, EC 2.4.2.1). Catalysed by purine-nucleoside phosphorylase: JCM7685_0752.
* ATP => AMP. ATP + H2O <=> AMP + Diphosphate (R00087, EC 3.6.1.9). Catalysed by nucleoside triphosphate diphosphatase: mazG.
* GTP => GMP. GTP + H2O <=> GMP + Diphosphate (R00426, EC 3.6.1.9). Catalysed by nucleoside triphosphate diphosphatase: mazG.
* UTP => UMP. UTP + H2O <=> UMP + Diphosphate (R00662, EC 3.6.1.9, 3.6.1.-). Catalysed by nucleoside triphosphate diphosphatase: mazG; nucleoside triphosphate pyrophosphatase: JCM7685_1535.
* CTP => CMP. CTP + H2O <=> CMP + Diphosphate (R00515, EC 3.6.1.9, 3.6.1.-). Catalysed by nucleoside triphosphate diphosphatase: mazG; nucleoside triphosphate pyrophosphatase: JCM7685_1535.
* XTP => Xanthosine 5'-phosphate. XTP + H2O <=> Xanthosine 5'-phosphate + Diphosphate (R02720, EC 3.6.1.66). Catalysed by XTP/dITP diphosphohydrolase: JCM7685_0206.
* dIDP <=> dITP. ATP + dIDP <=> ADP + dITP (R03530, EC 2.7.4.6). Catalysed by nucleoside-diphosphate kinase: ndk.
* dITP => 2'-Deoxyinosine 5'-phosphate. dITP + H2O <=> 2'-Deoxyinosine 5'-phosphate + Diphosphate (R03531, EC 3.6.1.66). Catalysed by XTP/dITP diphosphohydrolase: JCM7685_0206.
* 2'-Deoxyinosine 5'-phosphate => Deoxyinosine. 2'-Deoxyinosine 5'-phosphate + H2O <=> Deoxyinosine + Orthophosphate (R12958, EC 3.1.3.5, 3.1.3.89). Catalysed by 5'/3'-nucleotidase: surE; 5'-nucleotidase: JCM7685_0351; 5'-nucleotidase / UDP-sugar diphosphatase: JCM7685_1037.
* Deoxyinosine <=> Hypoxanthine. Deoxyinosine + Orthophosphate <=> Hypoxanthine + 2-Deoxy-D-ribose 1-phosphate (R02748, EC 2.4.2.1). Catalysed by purine-nucleoside phosphorylase: JCM7685_0752.
* IDP <=> ITP. ATP + IDP <=> ADP + ITP (R00722, EC 2.7.4.6). Catalysed by nucleoside-diphosphate kinase: ndk.
* dAMP <=> dADP. ATP + dAMP <=> ADP + dADP (R01547, EC 2.7.4.3). Catalysed by adenylate kinase: adk.
* dAMP => Deoxyadenosine. dAMP + H2O <=> Deoxyadenosine + Orthophosphate (R02088, EC 3.1.3.5, 3.1.3.89). Catalysed by 5'/3'-nucleotidase: surE; 5'-nucleotidase: JCM7685_0351; 5'-nucleotidase / UDP-sugar diphosphatase: JCM7685_1037.
* Deoxyadenosine => Deoxyinosine. Deoxyadenosine + H2O <=> Deoxyinosine + Ammonia (R02556, EC 3.5.4.4). Catalysed by adenosine deaminase: JCM7685_0885.
* Deoxyadenosine <=> Adenine. Deoxyadenosine + Orthophosphate <=> Adenine + 2-Deoxy-D-ribose 1-phosphate (R02557, EC 2.4.2.1). Catalysed by purine-nucleoside phosphorylase: JCM7685_0752.

Modules complete in this genome
* Adenine ribonucleotide biosynthesis, IMP => ADP,ATP (M00049)
* Guanine ribonucleotide biosynthesis, IMP => GDP,GTP (M00050)
* Pyrimidine ribonucleotide biosynthesis, UMP => UDP/UTP,CDP/CTP (M00052)
* Deoxyribonucleotide biosynthesis, ADP/GDP/CDP/UDP => dATP/dGTP/dCTP/dUTP (M00053)
* Pyrimidine deoxyribonucleotide biosynthesis, UDP => dTTP (M00938)
* Guanine ribonucleotide degradation, GMP => Urate (M00959)
* Adenine ribonucleotide degradation, AMP => Urate (M00958)
